Organism: Rattus norvegicus
Category: Metabolic

## Reactions
1. NADH + Dihydroxyacetone phosphate + Hydrogen Ion => NAD + Glycerol 3-phosphate; catalysed by Glycerol-3-phosphate dehydrogenase [NAD(+)], cytoplasmic (Gpd1l)
2. Isodocosanoyl-CoA + Glycerol 3-phosphate => Coenzyme A + LPA(i-22:0/0:0); catalysed by Glycerol-3-phosphate acyltransferase 2, mitochondrial (Gpat2)
3. Transport: LPA(i-22:0/0:0) [Mitochondrial Outer Membrane] => LPA(i-22:0/0:0) [Endoplasmic Reticulum Membrane]
4. LPA(i-22:0/0:0) + Isoheptadecanoyl-CoA => Coenzyme A + PA(i-22:0/i-17:0); catalysed by 1-acylglycerol-3-phosphate O-acyltransferase 1
5. Water + PA(i-22:0/i-17:0) => DG(i-22:0/i-17:0/0:0) + Phosphate; catalysed by Lipin 2
6. Isotetracosanoyl-CoA + DG(i-22:0/i-17:0/0:0) => Coenzyme A + TG(i-22:0/i-17:0/i-24:0); catalysed by Diacylglycerol O-acyltransferase (Dgat1)

## Linked pathways
Glycolysis via Dihydroxyacetone phosphate

## Proteins
Glycerol-3-phosphate dehydrogenase [NAD(+)] (Gpd1l, D3ZAP9); Glycerol-3-phosphate acyltransferase 2, mitochondrial (Gpat2, D3ZI76); 1-acylglycerol-3-phosphate O-acyltransferase 1; Lipin 2; Diacylglycerol O-acyltransferase 1 (Dgat1, Q9ERM3)

## Metabolites
Coenzyme A; DG(i-22:0/i-17:0/0:0); Dihydroxyacetone phosphate; Glycerol 3-phosphate; Hydrogen Ion; Isodocosanoyl-CoA; Isoheptadecanoyl-CoA; Isotetracosanoyl-CoA; LPA(i-22:0/0:0); NAD; NADH; PA(i-22:0/i-17:0); Phosphate; TG(i-22:0/i-17:0/i-24:0); Water

## Summary
A triglyceride (TG, triacylglycerol, TAG, or triacylglyceride) is an ester derived from glycerol and three fatty acids. Triglycerides are the main constituents of body fat in humans and other animals, as well as vegetable fat. They are also present in the blood to enable the bidirectional transference of adipose fat and blood glucose from the liver, and are a major component of human skin oils (Wikipedia). De novo biosynthesis of triglycerides is also known as the phosphatidic acid pathway, and it is mainly associated with the liver and adipose tissue. All membrane-localized enzymes are coloured dark green in the image. First, dihydroxyacetone phosphate (or glycerone phosphate) from glycolysis is used by the cytosolic enzyme glycerol-3-phosphate dehydrogenase [NAD(+)] to synthesize sn-glycerol 3-phosphate. Second, the mitochondrial outer membrane enzyme glycerol-3-phosphate acyltransferase esterifies an acyl-group to the sn-1 position of sn-glycerol 3-phosphate to form 1-acyl-sn-glycerol 3-phosphate (lysophosphatidic acid or LPA). The next three steps are localized to the endoplasmic reticulum membrane. The enzyme 1-acyl-sn-glycerol-3-phosphate acyltransferase converts LPA into phosphatidic acid (1,2-diacyl-sn-glycerol 3-phosphate) by esterifying an acyl-group to the sn-2 position of the glycerol backbone. Next, magnesium-dependent phosphatidate phosphatase catalyzes the conversion of phosphatidic acid into diacylglycerol. Last, the enzyme diacylglycerol O-acyltransferase synthesizes triacylglycerol from diacylglycerol and a fatty acyl-CoA.

Pathway: De Novo Triacylglycerol Biosynthesis TG(i-22:0/i-17:0/i-24:0) (SMP0107948, PW108989)